Pathway: Metabolic pathways - Victivallales bacterium CCUG 44730 (part 6 of 6)
KEGG pathway vbc01100
Organism: Victivallales bacterium CCUG 44730 (Prokaryotes > Bacteria > Lentisphaerota > unclassified Victivallales)
Projected from a reference pathway through KEGG orthologs, so not all of it need apply to this organism.

Further reactions:
  D-Tagatose 6-phosphate <=> D-Tagatose 1,6-bisphosphate. UTP + D-Tagatose 6-phosphate <=> UDP + D-Tagatose 1,6-bisphosphate (R03238, EC 2.7.1.11). Catalysed by 6-phosphofructokinase 1: C5Q97_05785, C5Q97_20710.
  D-Tagatose 6-phosphate <=> D-Tagatose 1,6-bisphosphate. ITP + D-Tagatose 6-phosphate <=> IDP + D-Tagatose 1,6-bisphosphate (R03239, EC 2.7.1.11). Catalysed by 6-phosphofructokinase 1: C5Q97_05785, C5Q97_20710.
  myo-Inositol 4-phosphate <=> myo-Inositol. myo-Inositol 4-phosphate + H2O <=> myo-Inositol + Orthophosphate (R01186, EC 3.1.3.25). Catalysed by myo-inositol-1(or 4)-monophosphatase: C5Q97_05350, C5Q97_05660, C5Q97_21105.
  4-Aminobutyraldehyde <=> 4-Aminobutanoate. 4-Aminobutyraldehyde + NADP+ + H2O <=> 4-Aminobutanoate + NADPH + H+ (R01986, EC 1.2.1.3). Catalysed by aldehyde dehydrogenase (NAD+): C5Q97_16295.
  4-Aminobutyraldehyde <=> 4-Aminobutanoate. 4-Aminobutyraldehyde + NAD+ + H2O <=> 4-Aminobutanoate + NADH + H+ (R02549, EC 1.2.1.3). Catalysed by aldehyde dehydrogenase (NAD+): C5Q97_16295.
  5-Hydroxy-N-formylkynurenine <=> 5-Hydroxykynurenine. 5-Hydroxy-N-formylkynurenine + H2O <=> 5-Hydroxykynurenine + Formate (R04911, EC 3.5.1.9). Catalysed by arylformamidase: C5Q97_20570.
  3,4-Dihydroxymandelaldehyde <=> 3,4-Dihydroxyphenylethyleneglycol. 3,4-Dihydroxyphenylethyleneglycol + NAD+ <=> 3,4-Dihydroxymandelaldehyde + NADH + H+ (R04880, EC 1.1.1.1). Catalysed by acetaldehyde dehydrogenase / alcohol dehydrogenase: C5Q97_20200.
  3'-Phosphoadenylyl sulfate <=> Adenylyl sulfate. 3'-Phosphoadenylyl sulfate + H2O <=> Adenylyl sulfate + Orthophosphate (R00508, EC 3.1.3.7). Catalysed by bifunctional oligoribonuclease and PAP phosphatase NrnA: C5Q97_17370.
  Parapyruvate <=> Pyruvate. Parapyruvate <=> 2 Pyruvate (R00008, EC 4.1.3.17). Catalysed by 4-hydroxy-4-methyl-2-oxoglutarate aldolase: C5Q97_18290.
  D-Galactose <=> D-Tagatose (R13545, EC 5.3.1.4). Catalysed by L-arabinose isomerase: C5Q97_00495, C5Q97_05685.
  Arabinan <=> L-Arabinose. Arabinan + H2O <=> Arabinan + L-Arabinose (R01762, EC 3.2.1.55). Catalysed by alpha-L-arabinofuranosidase: C5Q97_01345, C5Q97_07550, C5Q97_09190, C5Q97_13745, C5Q97_14915.
  Lactose <=> alpha-D-Glucose + D-Galactose. Lactose + H2O <=> alpha-D-Glucose + D-Galactose (R01678, EC 3.2.1.23). Catalysed by beta-galactosidase: C5Q97_00040, C5Q97_00630, C5Q97_02035, C5Q97_06185, C5Q97_07785, C5Q97_08655, C5Q97_10545, C5Q97_10655, C5Q97_12130, C5Q97_13160, C5Q97_13735, C5Q97_14290, C5Q97_15045, C5Q97_15165, C5Q97_16415, C5Q97_16765, C5Q97_18585, C5Q97_20415.
  Raffinose <=> Sucrose. Raffinose + H2O <=> D-Galactose + Sucrose (R01103, EC 3.2.1.22). Catalysed by alpha-galactosidase: C5Q97_01230, C5Q97_11160, C5Q97_18425; alpha-galactosidase: C5Q97_00940, C5Q97_08055, C5Q97_08310, C5Q97_15270, C5Q97_19125, C5Q97_21170, C5Q97_21210.
  Melibiose <=> D-Glucose. Melibiose + H2O <=> D-Galactose + D-Glucose (R01101, EC 3.2.1.22). Catalysed by alpha-galactosidase: C5Q97_01230, C5Q97_11160, C5Q97_18425; alpha-galactosidase: C5Q97_00940, C5Q97_08055, C5Q97_08310, C5Q97_15270, C5Q97_19125, C5Q97_21170, C5Q97_21210.
  D-Gal alpha 1->6D-Gal alpha 1->6D-Glucose <=> D-Galactose. D-Gal alpha 1->6D-Gal alpha 1->6D-Glucose + H2O <=> D-Galactose + Melibiose (R05549, EC 3.2.1.22). Catalysed by alpha-galactosidase: C5Q97_01230, C5Q97_11160, C5Q97_18425; alpha-galactosidase: C5Q97_00940, C5Q97_08055, C5Q97_08310, C5Q97_15270, C5Q97_19125, C5Q97_21170, C5Q97_21210.
  Raffinose <=> Stachyose. Stachyose + H2O <=> Raffinose + D-Galactose (R03634, EC 3.2.1.22). Catalysed by alpha-galactosidase: C5Q97_01230, C5Q97_11160, C5Q97_18425; alpha-galactosidase: C5Q97_00940, C5Q97_08055, C5Q97_08310, C5Q97_15270, C5Q97_19125, C5Q97_21170, C5Q97_21210.
  sn-Glycerol 3-phosphate <=> Glycerone phosphate. sn-Glycerol 3-phosphate + NAD+ <=> Glycerone phosphate + NADH + H+ (R00842, EC 1.1.1.94). Catalysed by glycerol-3-phosphate dehydrogenase (NAD(P)+): C5Q97_00530, C5Q97_07210.
  sn-Glycerol 3-phosphate <=> Glycerone phosphate. sn-Glycerol 3-phosphate + NADP+ <=> Glycerone phosphate + NADPH + H+ (R00844, EC 1.1.1.94). Catalysed by glycerol-3-phosphate dehydrogenase (NAD(P)+): C5Q97_00530, C5Q97_07210.
  sn-Glycerol 3-phosphate <=> Glycerone phosphate. sn-Glycerol 3-phosphate + FAD <=> Glycerone phosphate + FADH2 (R00848, EC 1.1.5.3). Catalysed by glycerol-3-phosphate dehydrogenase: C5Q97_05435.
  sn-Glycerol 3-phosphate <=> 1-Acyl-sn-glycerol 3-phosphate. Acyl phosphate + sn-Glycerol 3-phosphate <=> 1-Acyl-sn-glycerol 3-phosphate + Orthophosphate (R12241, EC 2.3.1.275). Catalysed by acyl phosphate:glycerol-3-phosphate acyltransferase: plsY (C5Q97_07205).
  N-Acetyl-D-glucosamine 6-phosphate <=> D-Glucosamine 6-phosphate. N-Acetyl-D-glucosamine 6-phosphate + H2O <=> D-Glucosamine 6-phosphate + Acetate (R02059, EC 3.5.1.25). Catalysed by N-acetylglucosamine-6-phosphate deacetylase: nagA (C5Q97_06865), C5Q97_19690, nagA (C5Q97_20790).
  N-Acetyl-D-glucosamine 6-phosphate <=> N-Acetylmuramic acid 6-phosphate. (R)-Lactate + N-Acetyl-D-glucosamine 6-phosphate <=> N-Acetylmuramic acid 6-phosphate + H2O (R08555, EC 4.2.1.126). Catalysed by N-acetylmuramic acid 6-phosphate etherase: C5Q97_17020.
  Lactosylceramide <=> Globotriaosylceramide. H2O + Globotriaosylceramide <=> D-Galactose + Lactosylceramide (R05961, EC 3.2.1.22). Catalysed by alpha-galactosidase: C5Q97_01230, C5Q97_11160, C5Q97_18425; alpha-galactosidase: C5Q97_00940, C5Q97_08055, C5Q97_08310, C5Q97_15270, C5Q97_19125, C5Q97_21170, C5Q97_21210.
  Globotriaosylceramide <=> Globoside. H2O + Globoside <=> N-Acetyl-D-galactosamine + Globotriaosylceramide (R05963, EC 3.2.1.52). Catalysed by hexosaminidase: C5Q97_07575, C5Q97_08880.
  GM3 <=> GM2. GM2 + H2O <=> GM3 + N-Acetyl-D-galactosamine (R06004, EC 3.2.1.52). Catalysed by hexosaminidase: C5Q97_07575, C5Q97_08880.
  CDP-diacylglycerol <=> Phosphatidylglycerophosphate. CDP-diacylglycerol + sn-Glycerol 3-phosphate <=> CMP + Phosphatidylglycerophosphate (R01801, EC 2.7.8.5). Catalysed by CDP-diacylglycerol---glycerol-3-phosphate 3-phosphatidyltransferase: pgsA (C5Q97_05340).
  Cardiolipin <=> Phosphatidylglycerol. 2 Phosphatidylglycerol <=> Cardiolipin + Glycerol (R07390, EC 2.7.8.-). Catalysed by cardiolipin synthase A/B: cls (C5Q97_17900).
  D-Glucose 6-phosphate <=> D-Glucose. ATP + D-Glucose <=> ADP + D-Glucose 6-phosphate (R00299, EC 2.7.1.2). Catalysed by glucokinase: C5Q97_10455, C5Q97_10460.
  D-Glucose 6-phosphate <=> D-Fructose 6-phosphate (R00771, EC 5.3.1.9). Catalysed by glucose-6-phosphate isomerase: pgi.
  Lactosylceramide <=> Glucosylceramide. Lactosylceramide + H2O <=> Glucosylceramide + D-Galactose (R03355, EC 3.2.1.23). Catalysed by beta-galactosidase: C5Q97_00040, C5Q97_00630, C5Q97_02035, C5Q97_06185, C5Q97_07785, C5Q97_08655, C5Q97_10545, C5Q97_10655, C5Q97_12130, C5Q97_13160, C5Q97_13735, C5Q97_14290, C5Q97_15045, C5Q97_15165, C5Q97_16415, C5Q97_16765, C5Q97_18585, C5Q97_20415.
  Lactosylceramide sulfate <=> Gangliotriaosylceramide-II3 sulfate. Gangliotriaosylceramide-II3 sulfate + H2O <=> Lactosylceramide sulfate + N-Acetyl-D-galactosamine (R12963, EC 3.2.1.52). Catalysed by hexosaminidase: C5Q97_07575, C5Q97_08880.
  Cys-Gly <=> Glycine + L-Cysteine. Cys-Gly + H2O <=> L-Cysteine + Glycine (R00899, EC 3.4.13.-). Catalysed by dipeptidase D: C5Q97_19630.
  R-S-Cysteinylglycine <=> S-Substituted L-cysteine. R-S-Cysteinylglycine + H2O <=> S-Substituted L-cysteine + Glycine (R04951, EC 3.4.13.-). Catalysed by dipeptidase D: C5Q97_19630.
  L-Fucose <=> L-Fuculose (R03163, EC 5.3.1.25, 5.3.1.3). Catalysed by L-fucose/D-arabinose isomerase: C5Q97_02135.
  L-Fuculose 1-phosphate <=> Glycerone phosphate. L-Fuculose 1-phosphate <=> Glycerone phosphate + (S)-Lactaldehyde (R02262, EC 4.1.2.17). Catalysed by L-fuculose-phosphate aldolase: C5Q97_05130.
  4-Carboxy-4-hydroxy-2-oxoadipate <=> Oxaloacetate. 4-Carboxy-4-hydroxy-2-oxoadipate <=> Oxaloacetate + Pyruvate (R00350, EC 4.1.3.17). Catalysed by 4-hydroxy-4-methyl-2-oxoglutarate aldolase: C5Q97_18290.
  4-Hydroxy-2-oxoglutarate <=> Glyoxylate. 4-Hydroxy-2-oxoglutarate <=> Pyruvate + Glyoxylate (R00470, EC 4.1.3.42). Catalysed by 2-dehydro-3-deoxyphosphogluconate aldolase / (4S)-4-hydroxy-2-oxoglutarate aldolase: C5Q97_08075.
  L-Asparagine <=> L-Aspartate. ATP + L-Aspartate + L-Glutamine + H2O <=> AMP + Diphosphate + L-Asparagine + L-Glutamate (R00578, EC 6.3.5.4). Catalysed by asparagine synthase (glutamine-hydrolysing): asnB (C5Q97_08390).
  ITP <=> IMP. ITP + H2O <=> IMP + Diphosphate (R00720, EC 3.6.1.66). Catalysed by XTP/dITP diphosphohydrolase: rdgB; nucleoside triphosphate diphosphatase: C5Q97_11080.
  Ethanol <=> Acetaldehyde. Ethanol + NADP+ <=> Acetaldehyde + NADPH + H+ (R00746, EC 1.1.1.2). Catalysed by alcohol dehydrogenase (NADP+): C5Q97_18625.
  Ethanol <=> Acetaldehyde. Ethanol + NAD+ <=> Acetaldehyde + NADH + H+ (R00754, EC 1.1.1.1). Catalysed by acetaldehyde dehydrogenase / alcohol dehydrogenase: C5Q97_20200.
  D-Sorbitol <=> D-Fructose. D-Sorbitol + NAD+ <=> D-Fructose + NADH + H+ (R00875, EC 1.1.1.14). Catalysed by L-iditol 2-dehydrogenase: C5Q97_08425.
  Dolichyl phosphate D-mannose <=> GDP-mannose + Dolichyl phosphate. GDP-mannose + Dolichyl phosphate <=> GDP + Dolichyl phosphate D-mannose (R01009, EC 2.4.1.83). Catalysed by dolichol-phosphate mannosyltransferase: C5Q97_08900.
  D-Ribose <=> D-Ribose 5-phosphate. ATP + D-Ribose <=> ADP + D-Ribose 5-phosphate (R01051, EC 2.7.1.15). Catalysed by ribokinase: C5Q97_10440.
  Histamine <=> L-Histidine. L-Histidine <=> Histamine + CO2 (R01167, EC 4.1.1.22). Catalysed by histidine decarboxylase: C5Q97_19650.
  Butanal <=> Butanoyl-CoA. Butanal + CoA + NAD+ <=> Butanoyl-CoA + NADH + H+ (R01172, EC 1.2.1.10). Catalysed by acetaldehyde dehydrogenase / alcohol dehydrogenase: C5Q97_20200.
  O-Acetyl-L-homoserine <=> L-Homocysteine. O-Acetyl-L-homoserine + Hydrogen sulfide <=> L-Homocysteine + Acetate (R01287, EC 2.5.1.49). Catalysed by O-acetylhomoserine (thiol)-lyase: C5Q97_17105, C5Q97_20475, C5Q97_20900.
  1,4-beta-D-Xylan <=> D-Xylose. D-Xylose + 1,4-beta-D-Xylan <=> 1,4-beta-D-Xylan + H2O (R01433, EC 3.2.1.37). Catalysed by xylan 1,4-beta-xylosidase: C5Q97_06190, C5Q97_09170, C5Q97_14380, C5Q97_15815, C5Q97_15825.
  D-Xylose <=> D-Xylulose (R01432, EC 5.3.1.5). Catalysed by xylose isomerase: C5Q97_19550.
  Cob(I)alamin <=> Cobamide coenzyme. ATP + Cob(I)alamin <=> Triphosphate + Cobamide coenzyme (R01492, EC 2.5.1.17). Catalysed by cob(I)alamin adenosyltransferase: C5Q97_14620.
  (R)-S-Lactoylglutathione <=> (R)-Lactate. (R)-S-Lactoylglutathione + H2O <=> Glutathione + (R)-Lactate (R01736, EC 3.1.2.6). Catalysed by hydroxyacylglutathione hydrolase: C5Q97_09605, C5Q97_14230.
  O-Acetyl-L-homoserine <=> L-Homoserine. Acetyl-CoA + L-Homoserine <=> CoA + O-Acetyl-L-homoserine (R01776, EC 2.3.1.31). Catalysed by homoserine O-acetyltransferase/O-succinyltransferase: C5Q97_17045.
  O-Acetyl-L-homoserine <=> L-Homocysteine. O-Acetyl-L-homoserine + Thiosulfate + Thioredoxin + H+ <=> L-Homocysteine + Sulfite + Thioredoxin disulfide + Acetate (R02026). Catalysed by O-acetylhomoserine (thiol)-lyase: C5Q97_17105, C5Q97_20475, C5Q97_20900.
  Imidazole-4-acetaldehyde <=> Imidazole-4-acetate. Imidazole-4-acetaldehyde + NAD+ + H2O <=> Imidazole-4-acetate + NADH + H+ (R04065, EC 1.2.1.3). Catalysed by aldehyde dehydrogenase (NAD+): C5Q97_16295.
  Nicotinamide D-ribonucleotide <=> NAD+. NAD+ + H2O <=> AMP + Nicotinamide D-ribonucleotide (R00103, EC 3.6.1.22, 3.6.1.9). Catalysed by NAD+ diphosphatase: C5Q97_18135; nucleoside triphosphate diphosphatase: C5Q97_11080.
  Nicotinamide D-ribonucleotide <=> NAD+. ATP + Nicotinamide D-ribonucleotide <=> Diphosphate + NAD+ (R00137, EC 2.7.7.18). Catalysed by nicotinate-nucleotide adenylyltransferase: C5Q97_19795.
  L-Rhamnose <=> L-Rhamnulose (R02437, EC 5.3.1.14). Catalysed by L-rhamnose isomerase: C5Q97_03920, C5Q97_11855.
  L-Rhamnulose <=> L-Rhamnulose 1-phosphate. ATP + L-Rhamnulose <=> ADP + L-Rhamnulose 1-phosphate (R03014, EC 2.7.1.5). Catalysed by rhamnulokinase: C5Q97_13410.
  Deoxycytidine <=> Deoxyuridine. Deoxycytidine + H2O <=> Deoxyuridine + Ammonia (R02485, EC 3.5.4.5). Catalysed by cytidine deaminase: C5Q97_00585.
  (R)-S-Lactoylglutathione <=> Methylglyoxal. (R)-S-Lactoylglutathione <=> Glutathione + Methylglyoxal (R02530, EC 4.4.1.5). Catalysed by lactoylglutathione lyase: C5Q97_12050.
  beta-D-Fructose 6-phosphate <=> alpha-D-Glucose 6-phosphate. alpha-D-Glucose 6-phosphate <=> beta-D-Fructose 6-phosphate (R02740, EC 5.3.1.9). Catalysed by glucose-6-phosphate isomerase: pgi.
  2-Deoxy-D-ribose 5-phosphate <=> D-Glyceraldehyde 3-phosphate. 2-Deoxy-D-ribose 5-phosphate <=> D-Glyceraldehyde 3-phosphate + Acetaldehyde (R01066, EC 4.1.2.4). Catalysed by deoxyribose-phosphate aldolase: deoC (C5Q97_10310).
  2-Deoxy-D-ribose 5-phosphate <=> Deoxyribose. 2-Deoxy-D-ribose 5-phosphate + ADP <=> Deoxyribose + ATP (R02750, EC 2.7.1.15). Catalysed by ribokinase: C5Q97_10440.
  3-Oxoacyl-[acyl-carrier protein] <=> (3R)-3-Hydroxyacyl-[acyl-carrier protein]. (3R)-3-Hydroxyacyl-[acyl-carrier protein] + NADP+ <=> 3-Oxoacyl-[acyl-carrier protein] + NADPH + H+ (R02767, EC 1.1.1.100). Catalysed by 3-oxoacyl-[acyl-carrier protein] reductase: C5Q97_03820, C5Q97_04050, C5Q97_04600, C5Q97_07520, C5Q97_11750, C5Q97_15365.
  UDP-N-acetylmuramoyl-L-alanine <=> UDP-N-acetylmuramoyl-L-alanyl-D-glutamate. ATP + UDP-N-acetylmuramoyl-L-alanine + D-Glutamate <=> ADP + Orthophosphate + UDP-N-acetylmuramoyl-L-alanyl-D-glutamate (R02783, EC 6.3.2.9). Catalysed by UDP-N-acetylmuramoylalanine--D-glutamate ligase: murD (C5Q97_14070).
  UDP-N-acetylmuramoyl-L-alanyl-gamma-D-glutamyl-L-lysine <=> UDPMurNAc(oyl-L-Ala-D-gamma-Glu-L-Lys-D-Ala-D-Ala). ATP + UDP-N-acetylmuramoyl-L-alanyl-gamma-D-glutamyl-L-lysine + D-Alanyl-D-alanine <=> ADP + Orthophosphate + UDPMurNAc(oyl-L-Ala-D-gamma-Glu-L-Lys-D-Ala-D-Ala) (R04573, EC 6.3.2.10). Catalysed by UDP-N-acetylmuramoyl-tripeptide--D-alanyl-D-alanine ligase: C5Q97_06370.
  UDPMurNAc(oyl-L-Ala-D-gamma-Glu-L-Lys-D-Ala-D-Ala) <=> MurAc(oyl-L-Ala-D-gamma-Glu-L-Lys-D-Ala-D-Ala)-diphospho-undecaprenol. UDPMurNAc(oyl-L-Ala-D-gamma-Glu-L-Lys-D-Ala-D-Ala) + di-trans,poly-cis-Undecaprenyl phosphate <=> UMP + MurAc(oyl-L-Ala-D-gamma-Glu-L-Lys-D-Ala-D-Ala)-diphospho-undecaprenol (R05629, EC 2.7.8.13). Catalysed by phospho-N-acetylmuramoyl-pentapeptide-transferase: mraY.
  MurAc(oyl-L-Ala-D-gamma-Glu-L-Lys-D-Ala-D-Ala)-diphospho-undecaprenol <=> Undecaprenyl-diphospho-N-acetylmuramoyl-(N-acetylglucosamine)-L-alanyl-gamma-D-glutamyl-L-lysyl-D-alanyl-D-alanine. MurAc(oyl-L-Ala-D-gamma-Glu-L-Lys-D-Ala-D-Ala)-diphospho-undecaprenol + UDP-N-acetyl-alpha-D-glucosamine <=> Undecaprenyl-diphospho-N-acetylmuramoyl-(N-acetylglucosamine)-L-alanyl-gamma-D-glutamyl-L-lysyl-D-alanyl-D-alanine + UDP (R05662, EC 2.4.1.227). Catalysed by UDP-N-acetylglucosamine--N-acetylmuramyl-(pentapeptide) pyrophosphoryl-undecaprenol N-acetylglucosamine transferase: C5Q97_14515.
  XTP <=> Xanthosine 5'-phosphate. XTP + H2O <=> Xanthosine 5'-phosphate + Diphosphate (R02720, EC 3.6.1.66). Catalysed by XTP/dITP diphosphohydrolase: rdgB.
  Pantetheine <=> Pantetheine 4'-phosphate. ATP + Pantetheine <=> ADP + Pantetheine 4'-phosphate (R02971, EC 2.7.1.33). Catalysed by type III pantothenate kinase: C5Q97_12855.
  Reduced coenzyme F420 <=> Coenzyme F420. Coenzyme F420 + Hydrogen <=> Reduced coenzyme F420 (R03025, EC 1.12.98.1). Catalysed by coenzyme F420 hydrogenase subunit beta: C5Q97_10110.
  UDP-N-acetylmuramoyl-L-alanine <=> UDP-N-acetylmuramate. ATP + UDP-N-acetylmuramate + L-Alanine <=> ADP + Orthophosphate + UDP-N-acetylmuramoyl-L-alanine (R03193, EC 6.3.2.8). Catalysed by UDP-N-acetylmuramate--alanine ligase: C5Q97_04000, C5Q97_15805.
  4-Trimethylammoniobutanal <=> 4-Trimethylammoniobutanoate. 4-Trimethylammoniobutanal + NAD+ + H2O <=> 4-Trimethylammoniobutanoate + NADH + H+ (R03283, EC 1.2.1.3). Catalysed by aldehyde dehydrogenase (NAD+): C5Q97_16295.
  2-Carboxy-2,5-dihydro-5-oxofuran-2-acetate <=> 2-Oxo-2,3-dihydrofuran-5-acetate. 2-Carboxy-2,5-dihydro-5-oxofuran-2-acetate <=> 2-Oxo-2,3-dihydrofuran-5-acetate + CO2 (R03470, EC 4.1.1.44). Catalysed by 4-carboxymuconolactone decarboxylase: C5Q97_18630, C5Q97_20350.
  2',3'-Cyclic AMP <=> 3'-AMP. 2',3'-Cyclic AMP + H2O <=> 3'-AMP (R03537, EC 3.1.4.16). Catalysed by 2',3'-cyclic-nucleotide 2'-phosphodiesterase: C5Q97_17460.
  2',3'-Cyclic UMP <=> 3'-UMP. 2',3'-Cyclic UMP + H2O <=> 3'-UMP (R03538, EC 3.1.4.16). Catalysed by 2',3'-cyclic-nucleotide 2'-phosphodiesterase: C5Q97_17460.
  Carbamate <=> Carbamoyl phosphate. ATP + Carbamate <=> ADP + Carbamoyl phosphate (R01395, EC 6.3.5.5). Catalysed by carbamoyl-phosphate synthase large subunit: C5Q97_11060, carB; carbamoyl-phosphate synthase small subunit: C5Q97_19860.
  Glutaminyl-tRNA <=> L-Glutamine. ATP + L-Glutamine + tRNA(Gln) <=> AMP + Diphosphate + Glutaminyl-tRNA (R03652, EC 6.1.1.18). Catalysed by glutaminyl-tRNA synthetase: C5Q97_01640.
  Phylloquinone <=> Phylloquinol. Phylloquinone + NADH + H+ <=> Phylloquinol + NAD+ (R03816, EC 1.6.5.2). Catalysed by NAD(P)H dehydrogenase (quinone): C5Q97_15780, C5Q97_18115.
  Glutaminyl-tRNA <=> L-Glutamyl-tRNA(Gln). Glutaminyl-tRNA + L-Glutamate + Orthophosphate + ADP <=> L-Glutamyl-tRNA(Gln) + L-Glutamine + ATP + H2O (R03905, EC 6.3.5.7). Catalysed by aspartyl-tRNA(Asn)/glutamyl-tRNA(Gln) amidotransferase subunit A: gatA (C5Q97_11625); aspartyl-tRNA(Asn)/glutamyl-tRNA(Gln) amidotransferase subunit B: C5Q97_14010; aspartyl-tRNA(Asn)/glutamyl-tRNA(Gln) amidotransferase subunit C: C5Q97_11620.
  2',3'-Cyclic CMP <=> 3'-CMP. 2',3'-Cyclic CMP + H2O <=> 3'-CMP (R03929, EC 3.1.4.16). Catalysed by 2',3'-cyclic-nucleotide 2'-phosphodiesterase: C5Q97_17460.
  2-Aminoethylphosphonate <=> Phosphonoacetaldehyde. 2-Aminoethylphosphonate + Pyruvate <=> Phosphonoacetaldehyde + L-Alanine (R04152, EC 2.6.1.37). Catalysed by 2-aminoethylphosphonate-pyruvate transaminase: C5Q97_03705.
  Globoside <=> alpha-D-Galactosyl-(1->4)-beta-D-galactosyl-(1->4)-beta-D-glucosyl-(1<->1)-ceramide. alpha-D-Galactosyl-(1->4)-beta-D-galactosyl-(1->4)-beta-D-glucosyl-(1<->1)-ceramide + N-Acetyl-D-galactosamine <=> Globoside + H2O (R04184, EC 3.2.1.52). Catalysed by hexosaminidase: C5Q97_07575, C5Q97_08880.
  alpha-D-Galactosyl-(1->4)-beta-D-galactosyl-(1->4)-beta-D-glucosyl-(1<->1)-ceramide <=> Lactosylceramide. alpha-D-Galactosyl-(1->4)-beta-D-galactosyl-(1->4)-beta-D-glucosyl-(1<->1)-ceramide + H2O <=> D-Galactose + Lactosylceramide (R03618, EC 3.2.1.22). Catalysed by alpha-galactosidase: C5Q97_01230, C5Q97_11160, C5Q97_18425; alpha-galactosidase: C5Q97_00940, C5Q97_08055, C5Q97_08310, C5Q97_15270, C5Q97_19125, C5Q97_21170, C5Q97_21210.
  N-Acetyl-D-galactosaminyl-(N-acetylneuraminyl)-D-galactosyl-D-glucosylceramide <=> GM3. N-Acetyl-D-galactosaminyl-(N-acetylneuraminyl)-D-galactosyl-D-glucosylceramide + H2O <=> GM3 + N-Acetyl-D-galactosamine (R04586, EC 3.2.1.52). Catalysed by hexosaminidase: C5Q97_07575, C5Q97_08880.
  GM3 <=> Lactosylceramide. Lactosylceramide + N-Acetylneuraminate <=> GM3 + H2O (R03491, EC 3.2.1.18). Catalysed by sialidase-1: C5Q97_09145, C5Q97_17845.
  5-Hydroxyindoleacetaldehyde <=> 5-Hydroxyindoleacetate. 5-Hydroxyindoleacetaldehyde + NAD+ + H2O <=> 5-Hydroxyindoleacetate + H+ + NADH (R04903, EC 1.2.1.3). Catalysed by aldehyde dehydrogenase (NAD+): C5Q97_16295.
  Selenohomocysteine <=> L-Selenomethionine. Selenohomocysteine + 5-Methyltetrahydropteroyltri-L-glutamate <=> L-Selenomethionine + Tetrahydropteroyltri-L-glutamate (R09365, EC 2.1.1.13). Catalysed by 5-methyltetrahydrofolate--homocysteine methyltransferase: C5Q97_02615; methionine synthase / methylenetetrahydrofolate reductase (NADH): C5Q97_21050.
  L-Selenomethionine <=> Selenomethionyl-tRNA(Met). ATP + L-Selenomethionine + tRNA(Met) <=> AMP + Diphosphate + Selenomethionyl-tRNA(Met) (R04773, EC 6.1.1.10). Catalysed by methionyl-tRNA synthetase: C5Q97_12300.
  D-Urobilinogen <=> Bilirubin beta-diglucuronide. Bilirubin beta-diglucuronide + 2 H2O + 3 Reduced acceptor <=> D-Urobilinogen + 2 D-Glucuronate + 3 Acceptor (R04979, EC 3.2.1.31). Catalysed by beta-glucuronidase: C5Q97_18465, C5Q97_21415.
  GA2 <=> Lactosylceramide. GA2 + H2O <=> Lactosylceramide + N-Acetyl-D-galactosamine (R03492, EC 3.2.1.52). Catalysed by hexosaminidase: C5Q97_07575, C5Q97_08880.
  2',3'-Cyclic GMP <=> Guanosine 3'-phosphate. 2',3'-Cyclic GMP + H2O <=> Guanosine 3'-phosphate (R05135, EC 3.1.4.16). Catalysed by 2',3'-cyclic-nucleotide 2'-phosphodiesterase: C5Q97_17460.
  trans-3-Chloroacrylic acid <=> trans-3-Chloroallyl aldehyde. trans-3-Chloroallyl aldehyde + H2O <=> trans-3-Chloroacrylic acid + 2 H+ (R05237, EC 1.2.1.3). Catalysed by aldehyde dehydrogenase (NAD+): C5Q97_16295.
  trans-3-Chloroallyl aldehyde <=> trans-3-Chloro-2-propene-1-ol. trans-3-Chloro-2-propene-1-ol + NAD+ <=> trans-3-Chloroallyl aldehyde + NADH + H+ (R05233, EC 1.1.1.1). Catalysed by acetaldehyde dehydrogenase / alcohol dehydrogenase: C5Q97_20200.
  cis-3-Chloroacrylic acid <=> cis-3-Chloroallyl aldehyde. cis-3-Chloroallyl aldehyde + H2O <=> cis-3-Chloroacrylic acid + 2 H+ (R05238, EC 1.2.1.3). Catalysed by aldehyde dehydrogenase (NAD+): C5Q97_16295.
  cis-3-Chloroallyl aldehyde <=> cis-3-Chloro-2-propene-1-ol. cis-3-Chloro-2-propene-1-ol + NAD+ <=> cis-3-Chloroallyl aldehyde + NADH + H+ (R05234, EC 1.1.1.1). Catalysed by acetaldehyde dehydrogenase / alcohol dehydrogenase: C5Q97_20200.
  Chloroacetic acid <=> Chloroacetaldehyde. Chloroacetaldehyde + NAD+ + H2O <=> Chloroacetic acid + NADH + H+ (R05286, EC 1.2.1.3). Catalysed by aldehyde dehydrogenase (NAD+): C5Q97_16295.
  Cobalt-precorrin 3 <=> Cobalt-precorrin 4. Cobalt-precorrin 3 + S-Adenosyl-L-methionine <=> Cobalt-precorrin 4 + S-Adenosyl-L-homocysteine (R05809, EC 2.1.1.131). Catalysed by precorrin-3B C17-methyltransferase / cobalt-factor III methyltransferase: cobJ.
  Sorbitol 6-phosphate <=> Sorbose 1-phosphate. Sorbitol 6-phosphate + NADP+ <=> Sorbose 1-phosphate + NADPH + H+ (R03234, EC 1.1.1.-). Catalysed by L-sorbose 1-phosphate reductase: C5Q97_08920.
  scyllo-Inositol <=> 2,4,6/3,5-Pentahydroxycyclohexanone. scyllo-Inositol + NADP+ <=> 2,4,6/3,5-Pentahydroxycyclohexanone + NADPH + H+ (R09954, EC 1.1.1.-). Catalysed by scyllo-inositol 2-dehydrogenase (NADP+): C5Q97_13130.
  Linamarin <=> Acetone cyanohydrin. Linamarin + H2O <=> Acetone cyanohydrin + beta-D-Glucose (R10040, EC 3.2.1.21). Catalysed by beta-glucosidase: C5Q97_17665; beta-glucosidase: C5Q97_01905.
  Propan-2-ol <=> Acetone. Propan-2-ol + NAD+ <=> Acetone + NADH + H+ (R10703, EC 1.1.1.-). Catalysed by alcohol dehydrogenase: C5Q97_15285.
  (S)-2-Aminobutanoate <=> 2-Oxobutanoate. (S)-2-Aminobutanoate + 2-Oxoglutarate <=> 2-Oxobutanoate + L-Glutamate (R10991, EC 2.6.1.42). Catalysed by branched-chain amino acid aminotransferase: C5Q97_11440.
  (S)-2-Aminobutanoate <=> gamma-L-Glutamyl-L-2-aminobutyrate. ATP + L-Glutamate + (S)-2-Aminobutanoate <=> ADP + Orthophosphate + gamma-L-Glutamyl-L-2-aminobutyrate (R10993, EC 6.3.2.2). Catalysed by glutamate---cysteine ligase: C5Q97_02225.
  H. pylori KDO2-lipid IVA <=> Stearoyl-KDO2-lipid IVA. Octadecanoyl-[acyl-carrier protein] + H. pylori KDO2-lipid IVA <=> Stearoyl-KDO2-lipid IVA + Acyl-carrier protein (R12193, EC 2.3.1.-). Catalysed by Kdo2-lipid IVA lauroyltransferase/acyltransferase: C5Q97_15135, C5Q97_16695.
  Acyl-[acyl-carrier protein] <=> Acyl phosphate. Acyl-[acyl-carrier protein] + Orthophosphate <=> Acyl phosphate + Acyl-carrier protein (R12240, EC 2.3.1.274). Catalysed by phosphate acyltransferase: C5Q97_14340.
  Daidzin <=> Daidzein. Daidzin + H2O <=> Daidzein + beta-D-Glucose (R13051, EC 3.2.1.21). Catalysed by beta-glucosidase: C5Q97_17665; beta-glucosidase: C5Q97_01905.
  Acyl-[acyl-carrier protein] + Malonyl-[acyl-carrier protein] <=> 3-Oxoacyl-[acyl-carrier protein] + CO2 + Acyl-carrier protein (R02768, EC 2.3.1.179, 2.3.1.41). Catalysed by 3-oxoacyl-[acyl-carrier-protein] synthase I: C5Q97_00370; 3-oxoacyl-[acyl-carrier-protein] synthase II: fabF.

Other genes on the map:
  C5Q97_13390: V-type ATP synthase subunit A [K02117; EC 7.1.2.2, 7.2.2.1]
  C5Q97_13395: V-type ATP synthase subunit B [K02118]
  C5Q97_13400: V-type ATP synthase subunit D [K02120]
  C5Q97_13380: hypothetical protein [K02121]
  C5Q97_16515: hypothetical protein [K02123]
  C5Q97_16520: V-type ATP synthase subunit K [K02124]
  nagB (C5Q97_17185): glucosamine-6-phosphate deaminase [K02564; EC 3.5.99.6]
  C5Q97_19685: glucosamine-6-phosphate deaminase [K02564; EC 3.5.99.6]
  C5Q97_02780: hypothetical protein [K02841; EC 2.4.99.23]
  waaF (C5Q97_06755): lipopolysaccharide heptosyltransferase II [K02843; EC 2.4.99.24]
  C5Q97_19730: glucosyltransferase I RfaG [K02844; EC 2.4.1.-]
  C5Q97_19735: lipopolysaccharide core heptose(I) kinase RfaP [K02848; EC 2.7.1.235]
  C5Q97_03995: hypothetical protein [K03587; EC 3.4.16.4]
  C5Q97_19915: hypothetical protein [K05515; EC 3.4.16.4]
  C5Q97_14055: hypothetical protein [K07258; EC 3.4.16.4]

Modules complete in this genome:
  Lysine biosynthesis, DAP dehydrogenase pathway, aspartate => lysine (M00526)
  Lysine biosynthesis, DAP aminotransferase pathway, aspartate => lysine (M00527)
  Valine/isoleucine biosynthesis, pyruvate => valine / 2-oxobutanoate => isoleucine (M00019)
  Cysteine biosynthesis, serine => cysteine (M00021)
  Tryptophan biosynthesis, chorismate => tryptophan (M00023)
  Histidine biosynthesis, PRPP => histidine (M00026)
  Ornithine biosynthesis, glutamate => ornithine (M00028)
  Thiamine biosynthesis, prokaryotes, AIR (+ DXP/tyrosine) => TMP/TPP (M00127)
  CMP-KDO biosynthesis, ribulose-5P => CMP-KDO (M00063)
  ADP-LDmanHep biosynthesis, sedoheptulose-7P => ADP-LDmanHep (M00064)
  Citrate cycle, first carbon oxidation, oxaloacetate => 2-oxoglutarate (M00010)
  Glycolysis, core module involving three-carbon compounds (M00002)
  PRPP biosynthesis, ribose-5P => PRPP (M00005)
  Pentose phosphate pathway, oxidative phase, glucose-6P => ribulose-5P (M00006)
  Glycolysis (Embden-Meyerhof pathway), glucose => pyruvate (M00001)
  NAD biosynthesis, aspartate => quinolinate => NAD (M00115)
  Pantothenate biosynthesis, valine/L-aspartate => pantothenate (M00119)
  Proline biosynthesis, glutamate => proline (M00015)
  Coenzyme A biosynthesis, pantothenate => CoA (M00120)
  Cobalamin biosynthesis, cobyrinate a,c-diamide => cobalamin (M00122)
  Biotin biosynthesis, pimeloyl-ACP/CoA => biotin (M00123)
  Isoleucine biosynthesis, pyruvate => 2-oxobutanoate (M00535)
  Und-P-alpha-L-Ara4N biosynthesis, UDP-Glc => UDP-L-Ara4FN => Und-P-alpha-L-Ara4N (M00761)
  Galacturonate degradation, bacteria, galacturonate => pyruvate + glyceraldehyde-3P (M00631)
  Phosphate acetyltransferase-acetate kinase pathway, acetyl-CoA => acetate (M00579)
  Leucine biosynthesis, 2-oxoisovalerate => 2-oxoisocaproate (M00432)
  Fatty acid biosynthesis, initiation (M00082)
  Pyruvate oxidation, pyruvate => acetyl-CoA (M00307)
  Phosphatidylethanolamine (PE) biosynthesis, PA => PS => PE (M00093)
  CAM (Crassulacean acid metabolism), light (M00169)
  Arginine biosynthesis, ornithine => arginine (M00844)
  dTDP-L-Rha biosynthesis, Glc-1P => dTDP-L-Rha (M00793)
  UDP-L-FucNAc biosynthesis, UDP-GlcNAc => UDP-L-FucNAc (M00923)
  GDP-L-Fuc biosynthesis, GDP-Man => GDP-L-Fuc (M01016)
  UDP-GalNAcA biosynthesis, UDP-GlcNAc => UDP-GalNAcA (M01036)
  PreQ1 biosynthesis, GTP => 7-Aminomethyl-7-deazaguanine (M00988)
  UDP-GlcA/GalA biosynthesis, UDP-Glc => UDP-GlcA => UDP-GalA (M00999)
  dTDP-D-Fuc4NAc biosynthesis, Glc-1P => dTDP-D-Fuc4NAc (M01025)
  GDP-Man biosynthesis, Fru-6P => GDP-Man (M01000)

Related pathways:
  Glycolysis / Gluconeogenesis; Citrate cycle (TCA cycle); Pentose phosphate pathway; Pentose and glucuronate interconversions; Fructose and mannose metabolism; Galactose metabolism; Ascorbate and aldarate metabolism; Fatty acid biosynthesis; Fatty acid degradation; Ubiquinone and other terpenoid-quinone biosynthesis; Oxidative phosphorylation; Arginine biosynthesis; Purine metabolism; Pyrimidine metabolism; Alanine, aspartate and glutamate metabolism; Glycine, serine and threonine metabolism; Monobactam biosynthesis; Cysteine and methionine metabolism; Valine, leucine and isoleucine degradation; Valine, leucine and isoleucine biosynthesis; Lysine biosynthesis; Lysine degradation; Arginine and proline metabolism; Carbapenem biosynthesis; Histidine metabolism; Tyrosine metabolism; Phenylalanine metabolism; Benzoate degradation; Tryptophan metabolism; Phenylalanine, tyrosine and tryptophan biosynthesis; Novobiocin biosynthesis; beta-Alanine metabolism; Taurine and hypotaurine metabolism; Phosphonate and phosphinate metabolism; Selenocompound metabolism; Cyanoamino acid metabolism; D-Amino acid metabolism; Glutathione metabolism; Starch and sucrose metabolism; Other glycan degradation; Amino sugar and nucleotide sugar metabolism; Streptomycin biosynthesis; Polyketide sugar unit biosynthesis; Acarbose and validamycin biosynthesis; Lipopolysaccharide biosynthesis; O-Antigen nucleotide sugar biosynthesis; O-Antigen repeat unit biosynthesis; Exopolysaccharide biosynthesis; Peptidoglycan biosynthesis; Teichoic acid biosynthesis; Glycerolipid metabolism; Inositol phosphate metabolism; Glycerophospholipid metabolism; Sphingolipid metabolism; Pyruvate metabolism; Chloroalkane and chloroalkene degradation; Naphthalene degradation; Glyoxylate and dicarboxylate metabolism; Propanoate metabolism; Butanoate metabolism; C5-Branched dibasic acid metabolism; One carbon pool by folate; Methane metabolism; Carbon fixation by Calvin cycle; Other carbon fixation pathways; Thiamine metabolism; Riboflavin metabolism; Vitamin B6 metabolism; Nicotinate and nicotinamide metabolism; Pantothenate and CoA biosynthesis; Biotin metabolism; Lipoic acid metabolism; Folate biosynthesis; Atrazine degradation; Porphyrin metabolism; Terpenoid backbone biosynthesis; Nitrogen metabolism; Sulfur metabolism; Degradation of flavonoids; Biosynthesis of various plant secondary metabolites
